Murein Biosynthesis in Escherichia coli str. K-12 substr. MG1655
Subsystem of m9-EX_sbt__D_e10.0-EX_arg__L_e10.0Context_Model (extrevaro/e-merlin), a genome-scale metabolic model of Escherichia coli str. K-12 substr. MG1655. It holds 12 reactions and 10 genes.
The model file names no subsystems; reactions are grouped by the subsystem or pathway that their identifiers have in BiGG, VMH, KEGG or MetaCyc, so a group may be only a fragment of its pathway.

reaction | equation | compartment | EC | gene rule | PMID
MDDCP5pp: Murein D,D-carboxypeptidase (murein5p3p) (periplasm) | H2O + Two linked disacharide pentapeptide and tripeptide murein units (uncrosslinked, middle of chain) -> D-Alanine + Two linked disacharide tetrapeptide and tripeptide murein units (uncrosslinked, middle of chain) | periplasm | 3.4.16.4 | dacA [b0632] or dacC [b0839] or dacD [b2010] or dacB [b3182] | -
MPTG: Murein polymerizing transglycosylase | 2 Undecaprenyl-diphospho-N-acetylmuramoyl-(N-acetylglucosamine)-L-ala-D-glu-meso-2,6-diaminopimeloyl-D-ala-D-ala [cytosol] -> 2 H+ [cytosol] + Two linked disacharide pentapeptide murein units (uncrosslinked, middle of chain) [periplasm] + 2 Undecaprenyl diphosphate [cytosol] | several | - | (mrcB [b0149] and murJ [b1069]) or (murJ [b1069] and pbpC [b2519]) or (murJ [b1069] and mrcA [b3396]) | -
MCTP1App: Murein crosslinking transpeptidase 1A:(A2pm->D-ala) (periplasm) | Two linked disacharide pentapeptide murein units (uncrosslinked, middle of chain) -> D-Alanine + Two disacharide linked murein units, pentapeptide crosslinked tetrapeptide (A2pm->D-ala) (middle of chain) | periplasm | - | ftsI [b0084] or mrcB [b0149] or mrdA [b0635] or mrcA [b3396] | -
MDDCP1pp: Murein D,D-carboxypeptidase (murein5px4p) (periplasm) | H2O + Two disacharide linked murein units, pentapeptide crosslinked tetrapeptide (A2pm->D-ala) (middle of chain) -> D-Alanine + Two disacharide linked murein units, tetrapeptide corsslinked tetrapeptide (A2pm->D-ala) (middle of chain) | periplasm | 3.4.16.4 | dacA [b0632] or dacC [b0839] or dacD [b2010] or dacB [b3182] | -
MLDCP1App: Murein L,D-carboxypeptidase (murein5px4p) (periplasm) | H2O + Two disacharide linked murein units, pentapeptide crosslinked tetrapeptide (A2pm->D-ala) (middle of chain) -> D-Alanyl-D-alanine + Two disacharide linked murein units, tripeptide crosslinked tetrapeptide (A2pm->D-ala) (middle of chain) | periplasm | 3.4.17.13 | - | -
MCTP1Bpp: Murein crosslinking transpeptidase 1B:(A2pm->A2pm) (periplasm) | Two linked disacharide pentapeptide murein units (uncrosslinked, middle of chain) -> D-Alanyl-D-alanine + Two disacharide linked murein units, pentapeptide corsslinked tripeptide (A2pm->A2pm) (middle of chain) | periplasm | - | mrcB [b0149] or mrcA [b3396] | -
MLDCP3App: Murein L,D-carboxypeptidase (murein5px3p) (periplasm) | H2O + Two disacharide linked murein units, pentapeptide corsslinked tripeptide (A2pm->A2pm) (middle of chain) -> D-Alanyl-D-alanine + Two disacharide linked murein units, tripeptide crosslinked tripeptide (A2pm->A2pm) (middle of chain) | periplasm | 3.4.17.13 | - | -
MDDCP3pp: Murein D,D-carboxypeptidase (murein5p5p) (periplasm) | H2O + Two linked disacharide pentapeptide murein units (uncrosslinked, middle of chain) -> D-Alanine + Two linked disacharide pentapeptide and tetrapeptide murein units (uncrosslinked, middle of chain) | periplasm | 3.4.16.4 | dacA [b0632] or dacC [b0839] or dacD [b2010] or dacB [b3182] | -
MDDCP4pp: Murein D,D-carboxypeptidase (murein5p4p) (periplasm) | H2O + Two linked disacharide pentapeptide and tetrapeptide murein units (uncrosslinked, middle of chain) -> D-Alanine + Two linked disacharide tetrapeptide murein units (uncrosslinked, middle of chain) | periplasm | 3.4.16.4 | dacA [b0632] or dacC [b0839] or dacD [b2010] or dacB [b3182] | -
MPTG2: Murein polymerizing transglycosylase 2 (three linked units) | Two linked disacharide pentapeptide murein units (uncrosslinked, middle of chain) [periplasm] + Undecaprenyl-diphospho-N-acetylmuramoyl-(N-acetylglucosamine)-L-ala-D-glu-meso-2,6-diaminopimeloyl-D-ala-D-ala [cytosol] -> H+ [cytosol] + Three linked disacharide pentapeptide murein units (uncrosslinked, middle of chain) [periplasm] + Undecaprenyl diphosphate [cytosol] | several | - | (mrcB [b0149] and murJ [b1069]) or (murJ [b1069] and pbpC [b2519]) or (murJ [b1069] and mrcA [b3396]) | -
MCTP2App: Murein crosslinking transpeptidase 1A:(A2pm->D-ala) (periplasm) | Three linked disacharide pentapeptide murein units (uncrosslinked, middle of chain) -> 2 D-Alanine + Three disacharide linked murein units (pentapeptide crosslinked tetrapeptide (A2pm->D-ala) tetrapeptide corsslinked tetrapeptide (A2pm->D-ala)) (middle of chain) | periplasm | - | ftsI [b0084] or mrcB [b0149] or mrdA [b0635] or mrcA [b3396] | -
MDDCP2pp: Murein D,D-carboxypeptidase (murein5px4px4p) (periplasm) | H2O + Three disacharide linked murein units (pentapeptide crosslinked tetrapeptide (A2pm->D-ala) tetrapeptide corsslinked tetrapeptide (A2pm->D-ala)) (middle of chain) -> D-Alanine + Three disacharide linked murein units (tetrapeptide crosslinked tetrapeptide (A2pm->D-ala) & tetrapeptide corsslinked tetrapeptide (A2pm->D-ala)) (middle of chain) | periplasm | 3.4.16.4 | dacA [b0632] or dacC [b0839] or dacD [b2010] or dacB [b3182] | -